Cardiolipin Biosynthesis CL(16:1(8Z)/16:0/16:1(8Z)/18:2(9Z,12Z)) (SMP0209269)

Organism: Homo sapiens
Category: Metabolite Pathway / Metabolic

Summary:
Cardiolipin (CL) is an important component of the inner mitochondrial membrane where it constitutes about 20% of the total lipid composition. It is essential for the optimal function of numerous enzymes that are involved in mitochondrial energy metabolism (Wikipedia). Cardiolipin biosynthesis occurs mainly in the mitochondria, but there also exists an alternative synthesis route for CDP-diacylglycerol that takes place in the endoplasmic reticulum. This second route may supplement this pathway. All membrane-localized enzymes are coloured dark green in the image. First, dihydroxyacetone phosphate (or glycerone phosphate) from glycolysis is used by the cytosolic enzyme glycerol-3-phosphate dehydrogenase [NAD(+)] to synthesize sn-glycerol 3-phosphate. Second, the mitochondrial outer membrane enzyme glycerol-3-phosphate acyltransferase esterifies an acyl-group to the sn-1 position of sn-glycerol 3-phosphate to form 1-acyl-sn-glycerol 3-phosphate (lysophosphatidic acid or LPA). Third, the enzyme 1-acyl-sn-glycerol-3-phosphate acyltransferase converts LPA into phosphatidic acid (PA or 1,2-diacyl-sn-glycerol 3-phosphate) by esterifying an acyl-group to the sn-2 position of the glycerol backbone. PA is then transferred to the inner mitochondrial membrane to continue cardiolipin synthesis. Fourth, magnesium-dependent phosphatidate cytidylyltransferase catalyzes the conversion of PA into CDP-diacylglycerol. Fifth, CDP-diacylglycerol--glycerol-3-phosphate 3-phosphatidyltransferase synthesizes phosphatidylglycerophosphate (PGP). Sixth, phosphatidylglycerophosphatase and protein-tyrosine phosphatase dephosphorylates PGP to form phosphatidylglycerol (PG). Last, cardiolipin synthase catalyzes the synthesis of cardiolipin by transferring a phosphatidyl group from a second CDP-diacylglycerol to PG. It requires a divalent metal cation cofactor.

References:
PMID 16678169, PMID 21173190, PMID 22409430, PMID 18238778, PMID 24549054, PMID 7772607, PMID 14702039, PMID 17974005